Chloroalkane and chloroalkene degradation - Azoarcus olearius DQS-4
KEGG pathway aoa00625
Organism: Azoarcus olearius DQS-4 (Prokaryotes > Bacteria > Betaproteobacteria > Azoarcus)
The steps and any description are KEGG's general ones. This genome's genes are matched to them by orthology.
Class: Metabolism > Xenobiotics biodegradation and metabolism

Reactions
- 2-Chloroethanol => Chloroacetaldehyde. 2-Chloroethanol + 2 Ferricytochrome c <=> Chloroacetaldehyde + 2 Ferrocytochrome c + 2 H+ (R05285, EC 1.1.2.8). Catalysed by alcohol dehydrogenase (cytochrome c): dqs_3110, dqs_4009.
- Chloroacetaldehyde => Chloroacetic acid. Chloroacetaldehyde + NAD+ + H2O <=> Chloroacetic acid + NADH + H+ (R05286, EC 1.2.1.3). Catalysed by aldehyde dehydrogenase (NAD+): dqs_0229, dqs_2991.
- Chloroacetic acid => Glycolate. Chloroacetic acid + H2O <=> Glycolate + Hydrochloric acid (R05287, EC 3.8.1.2, 3.8.1.3). Catalysed by 2-haloacid dehalogenase: dqs_0230; haloacetate dehalogenase: dqs_0056.
- trans-3-Chloro-2-propene-1-ol => trans-3-Chloroallyl aldehyde. trans-3-Chloro-2-propene-1-ol + NAD+ <=> trans-3-Chloroallyl aldehyde + NADH + H+ (R05233, EC 1.1.1.1). Catalysed by S-(hydroxymethyl)glutathione dehydrogenase / alcohol dehydrogenase: dqs_3766; alcohol dehydrogenase, propanol-preferring: dqs_0121.
- trans-3-Chloroallyl aldehyde => trans-3-Chloroacrylic acid. trans-3-Chloroallyl aldehyde + H2O <=> trans-3-Chloroacrylic acid + 2 H+ (R05237, EC 1.2.1.3). Catalysed by aldehyde dehydrogenase (NAD+): dqs_0229, dqs_2991.
- cis-3-Chloro-2-propene-1-ol => cis-3-Chloroallyl aldehyde. cis-3-Chloro-2-propene-1-ol + NAD+ <=> cis-3-Chloroallyl aldehyde + NADH + H+ (R05234, EC 1.1.1.1). Catalysed by S-(hydroxymethyl)glutathione dehydrogenase / alcohol dehydrogenase: dqs_3766; alcohol dehydrogenase, propanol-preferring: dqs_0121.
- cis-3-Chloroallyl aldehyde => cis-3-Chloroacrylic acid. cis-3-Chloroallyl aldehyde + H2O <=> cis-3-Chloroacrylic acid + 2 H+ (R05238, EC 1.2.1.3). Catalysed by aldehyde dehydrogenase (NAD+): dqs_0229, dqs_2991.
- Acetylene => Ethylene. Acetylene + Reduced ferredoxin + 2 H+ + ATP + H2O <=> Ethylene + Oxidized ferredoxin + ADP + Orthophosphate (R05496, EC 1.18.6.1). Catalysed by nitrogenase molybdenum-iron protein alpha chain: dqs_0549; nitrogenase iron protein NifH: dqs_0548; nitrogenase molybdenum-iron protein beta chain: dqs_0550.
